One subsystem of AGORA 1.03 Providencia stuartii ATCC 25827, a genome-scale metabolic model of Providencia stuartii ATCC 25827: 7 reactions and 8 genes.

reaction | equation | compartment | EC | gene rule | PMID
methylisocitrate lyase | (2S,3R)-3-hydroxybutane-1,2,3-tricarboxylate ⇌ pyruvate + Succinate | cytosol | 4.1.3.30 | 471874.6.peg.2433 | -
2-Oxobutanoate formate lyase | 2-Oxobutanoate + CoA → Formate + Propanoyl-CoA | cytosol | 2.3.1, 2.3.1.54 | 471874.6.peg.2410 or 471874.6.peg.960 | -
2-Methylcitrate Synthase | H2O + Oxaloacetate + Propanoyl-CoA → 2-methylcitrate(3-) + CoA + H+ | cytosol | 2.3.3.5 | 471874.6.peg.2434 | -
2-methylcitrate dehydratase | 2-methylcitrate(3-) → (Z)-but-2-ene-1,2,3-tricarboxylate + H2O | cytosol | 4.2.1.79 | 471874.6.peg.2435 | -
Phosphate acetyltransferase | phosphate + Propanoyl-CoA → CoA + Propanoyl phosphate | cytosol | 2.3.1.222, 2.3.1.8 | 471874.6.peg.2265 | -
Propionate kinase | ADP + Propanoyl phosphate ⇌ ATP + propionate | cytosol | 2.7.2.15 | 471874.6.peg.2264 | -
Acetate Coenzyme A Ligase (ADP-Forming) | ATP + CoA + propionate → ADP + phosphate + Propanoyl-CoA | cytosol | 6.2.1.13 | 471874.6.peg.259 | -

Genes: 471874.6.peg.259, 471874.6.peg.2435, 471874.6.peg.2433, 471874.6.peg.2434, 471874.6.peg.2410, 471874.6.peg.960, 471874.6.peg.2264, 471874.6.peg.2265

Subsystem: Propanoate metabolism